A KEGG organism pathway
Organism: Streptomyces sp. RPA4-5 (Prokaryotes > Bacteria > Actinomycetota > Streptomyces)
Derived from the reference map by orthology, which does not show that the pathway is active here.
Only part of this genome's gene assignments is listed here.

Reactions
Dimethylallyl diphosphate + Isopentenyl diphosphate <=> Diphosphate + Geranyl diphosphate (R01658, EC 2.5.1.1). Catalysed by geranylgeranyl diphosphate synthase, type I: HEP86_30560, HEP86_33750, HEP86_38580.
Geranyl diphosphate + Isopentenyl diphosphate <=> Diphosphate + trans,trans-Farnesyl diphosphate (R02003, EC 2.5.1.10). Catalysed by geranylgeranyl diphosphate synthase, type I: HEP86_30560, HEP86_33750, HEP86_38580.
trans,trans-Farnesyl diphosphate + Isopentenyl diphosphate <=> Diphosphate + Geranylgeranyl diphosphate (R02061, EC 2.5.1.29). Catalysed by geranylgeranyl diphosphate synthase, type I: HEP86_30560, HEP86_33750, HEP86_38580.

This pathway is Biosynthesis of various other secondary metabolites - Streptomyces sp. RPA4-5.
KEGG pathway srpa00997
Class: Metabolism > Biosynthesis of other secondary metabolites
